A KEGG organism pathway
Organism: Puma concolor (puma) (Eukaryotes > Animals > Mammals > Carnivora) (part 14 of 14)
Derived from the reference map by orthology, which does not show that the pathway is active here.

Further reactions:
9-cis-Retinol <=> 9-cis-Retinal. 9-cis-Retinol + NAD+ <=> 9-cis-Retinal + NADH + H+ (R08382, EC 1.1.1.315). Catalysed by 11-cis-retinol dehydrogenase / 3alpha-hydroxysteroid dehydrogenase: RDH5.
9-cis-Retinal <=> 9-cis-Retinoic acid. 9-cis-Retinal + Oxygen + H2O <=> 9-cis-Retinoic acid + Hydrogen peroxide (R08384, EC 1.2.3.1). Catalysed by aldehyde oxidase: AOX1.
9-cis-Retinal <=> 9-cis-Retinoic acid. 9-cis-Retinal + NAD+ + H2O <=> 9-cis-Retinoic acid + NADH + H+ (R08385, EC 1.2.1.36). Catalysed by retinal dehydrogenase: ALDH1A2, ALDH1A3, ALDH1A1.
9-cis-Retinol <=> 9-cis-Retinal. 9-cis-Retinol + NADP+ <=> 9-cis-Retinal + NADPH + H+ (R08383, EC 1.1.1.-). Catalysed by dehydrogenase/reductase SDR family member 4: 112854975; retinol dehydrogenase 11: RDH11; retinol dehydrogenase 12: RDH12.
5alpha-Pregnane-3,20-dione <=> Allopregnanolone. 5alpha-Pregnane-3,20-dione + NADPH + H+ <=> Allopregnanolone + NADP+ (R08957, EC 1.1.1.213). Catalysed by aldo-keto reductase family 1 member C3: 112867557.
Allopregnanolone <=> 5alpha-Pregnane-3alpha,17alpha-diol-20-one. Allopregnanolone + [Reduced NADPH---hemoprotein reductase] + Oxygen <=> 5alpha-Pregnane-3alpha,17alpha-diol-20-one + [Oxidized NADPH---hemoprotein reductase] + H2O (R13213, EC 1.14.14.19). Catalysed by steroid 17alpha-monooxygenase / 17alpha-hydroxyprogesterone deacetylase: CYP17A1.
5alpha-Pregnan-20alpha-ol-3-one <=> 5alpha-Pregnane-3alpha,20alpha-diol. 5alpha-Pregnan-20alpha-ol-3-one + NADPH + H+ <=> 5alpha-Pregnane-3alpha,20alpha-diol + NADP+ (R08960, EC 1.1.1.213). Catalysed by aldo-keto reductase family 1 member C3: 112867557.
N-Acetyl-D-galactosamine <=> N-Acetyl-alpha-D-galactosamine 1-phosphate. N-Acetyl-D-galactosamine + ATP <=> N-Acetyl-alpha-D-galactosamine 1-phosphate + ADP (R08967, EC 2.7.1.157). Catalysed by N-acetylgalactosamine kinase: GALK2 (112855095).
Links Long-chain acyl-CoA and CoA. Long-chain acyl-CoA + H2O <=> Long-chain fatty acid + CoA (R09450, EC 3.1.2.2). Catalysed by acyl-coenzyme A thioesterase 1/2/4: ACOT4, 112855821, 112856491; acyl-coenzyme A thioesterase THEM4: THEM4 (112865363); acyl-coenzyme A thioesterase 7: ACOT7; acyl-coenzyme A thioesterase THEM5: THEM5 (112848608); acyl-coenzyme A thioesterase MBLAC2: MBLAC2 (112861492).
Prostaglandin F2alpha <=> Prostaglandin H2. Thioredoxin + Prostaglandin H2 <=> Thioredoxin disulfide + Prostaglandin F2alpha (R09506, EC 1.11.1.20). Catalysed by prostamide/prostaglandin F2alpha synthase: PRXL2B (112848612).
Phosphatidylinositol-3,4,5-trisphosphate <=> 1-Phosphatidyl-1D-myo-inositol 3,4-bisphosphate. Phosphatidylinositol-3,4,5-trisphosphate + H2O <=> 1-Phosphatidyl-1D-myo-inositol 3,4-bisphosphate + Orthophosphate (R09827, EC 3.1.3.36, 3.1.3.86). Catalysed by inositol polyphosphate 5-phosphatase INPP5B/F: INPP5B, OCRL; phosphatidylinositol-3,4,5-trisphosphate 5-phosphatase 1: INPP5D (112867457); phosphatidylinositol-3,4,5-trisphosphate 5-phosphatase 2: INPPL1 (112865738); inositol polyphosphate 5-phosphatase INPP5E: INPP5E; synaptojanin: SYNJ1, SYNJ2.
Leukotriene C4 <=> Leukotriene D4. Leukotriene C4 + H2O <=> Leukotriene D4 + L-Glutamate (R09875, EC 3.4.19.14). Catalysed by gamma-glutamyltranspeptidase / glutathione hydrolase / leukotriene-C4 hydrolase: GGT5, GGT1.
2,3-Epoxymenaquinone <=> Menaquinol. 2,3-Epoxymenaquinone + Gla protein + H2O <=> Menaquinol + Gla protein precursor + CO2 + Oxygen (R09991, EC 4.1.1.90). Catalysed by vitamin K-dependent gamma-carboxylase: GGCX.
2,3-Epoxymenaquinone <=> Menaquinone. 2,3-Epoxymenaquinone + Dithiothreitol <=> Menaquinone + Oxidized dithiothreitol + H2O (R09992, EC 1.17.4.4). Catalysed by vitamin-K-epoxide reductase (warfarin-sensitive): VKORC1, VKORC1L1.
Linamarin <=> Acetone cyanohydrin. Linamarin + H2O <=> Acetone cyanohydrin + beta-D-Glucose (R10040, EC 3.2.1.21). Catalysed by beta-glucosidase: 112858541.
N-Acetylaspartylglutamylglutamate <=> N-Acetylaspartylglutamate. N-Acetylaspartylglutamylglutamate + H2O <=> N-Acetylaspartylglutamate + L-Glutamate (R10688, EC 3.4.17.21). Catalysed by glutamate carboxypeptidase II (folate hydrolase 1): FOLH1B (112864913).
N-Acetylaspartylglutamate <=> N-Acetyl-L-aspartate. ATP + N-Acetyl-L-aspartate + L-Glutamate <=> ADP + Orthophosphate + N-Acetylaspartylglutamate (R10678, EC 6.3.2.41, 6.3.2.42). Catalysed by beta-citrylglutamate/N-acetylaspartylglutamate synthase: RIMKLB; N-acetylaspartylglutamate/N-acetylaspartylglutamylglutamate synthase: RIMKLA (112863341).
N-Acetylaspartylglutamate <=> N-Acetyl-L-aspartate. N-Acetylaspartylglutamate + H2O <=> N-Acetyl-L-aspartate + L-Glutamate (R10687, EC 3.4.17.21). Catalysed by glutamate carboxypeptidase II (folate hydrolase 1): FOLH1B.
N-Acetylaspartylglutamylglutamate <=> N-Acetylaspartylglutamate. ATP + N-Acetylaspartylglutamate + L-Glutamate <=> ADP + Orthophosphate + N-Acetylaspartylglutamylglutamate (R10693, EC 6.3.2.42). Catalysed by N-acetylaspartylglutamate/N-acetylaspartylglutamylglutamate synthase: RIMKLA.
Very-long-chain (3R)-3-hydroxyacyl-CoA <=> Very-long-chain 3-oxoacyl-CoA. Very-long-chain (3R)-3-hydroxyacyl-CoA + NADP+ <=> Very-long-chain 3-oxoacyl-CoA + NADPH + H+ (R10826, EC 1.1.1.330). Catalysed by 17beta-estradiol 17-dehydrogenase / very-long-chain 3-oxoacyl-CoA reductase: HSD17B12.
Very-long-chain (3R)-3-hydroxyacyl-CoA <=> Very-long-chain trans-2,3-dehydroacyl-CoA. Very-long-chain (3R)-3-hydroxyacyl-CoA <=> Very-long-chain trans-2,3-dehydroacyl-CoA + H2O (R10827, EC 4.2.1.134). Catalysed by very-long-chain (3R)-3-hydroxyacyl-CoA dehydratase: HACD2 (112849882), HACD3 (112855452), HACD1 (112867357), HACD4 (112872026).
1-Phosphatidyl-1D-myo-inositol 3,5-bisphosphate <=> 1-Phosphatidyl-1D-myo-inositol 5-phosphate. 1-Phosphatidyl-1D-myo-inositol 3,5-bisphosphate + H2O <=> 1-Phosphatidyl-1D-myo-inositol 5-phosphate + Orthophosphate (R10928, EC 3.1.3.95). Catalysed by myotubularin: MTM1; myotubularin-related protein 1/2: MTMR2 (112864989), MTMR1 (112870936); myotubularin-related protein 3/4: MTMR4 (112852923), MTMR3 (112870169); myotubularin-related protein 6/7/8: MTMR6 (112861045), MTMR7 (112869914); myotubularin-related protein 14: MTMR14 (112858579).
1-Phosphatidyl-1D-myo-inositol 5-phosphate <=> 1-Phosphatidyl-D-myo-inositol 4,5-bisphosphate. ATP + 1-Phosphatidyl-1D-myo-inositol 5-phosphate <=> ADP + 1-Phosphatidyl-D-myo-inositol 4,5-bisphosphate (R05803, EC 2.7.1.149). Catalysed by 1-phosphatidylinositol-5-phosphate 4-kinase: PIP4K2B (112854099), PIP4K2C (112863505), PIP4K2A (112867967).
(S)-2-Aminobutanoate <=> 2-Oxobutanoate. (S)-2-Aminobutanoate + 2-Oxoglutarate <=> 2-Oxobutanoate + L-Glutamate (R10991, EC 2.6.1.42). Catalysed by branched-chain amino acid aminotransferase: BCAT1.
(S)-2-Aminobutanoate <=> 2-Oxobutanoate. L-Alanine + 2-Oxobutanoate <=> Pyruvate + (S)-2-Aminobutanoate (R10992, EC 2.6.1.44). Catalysed by alanine-glyoxylate transaminase / (R)-3-amino-2-methylpropionate-pyruvate transaminase: AGXT2.
(S)-2-Aminobutanoate <=> gamma-L-Glutamyl-L-2-aminobutyrate. ATP + L-Glutamate + (S)-2-Aminobutanoate <=> ADP + Orthophosphate + gamma-L-Glutamyl-L-2-aminobutyrate (R10993, EC 6.3.2.2). Catalysed by glutamate---cysteine ligase catalytic subunit: GCLC; glutamate---cysteine ligase regulatory subunit: GCLM.
gamma-L-Glutamyl-L-2-aminobutyrate <=> Ophthalmate. ATP + gamma-L-Glutamyl-L-2-aminobutyrate + Glycine <=> ADP + Orthophosphate + Ophthalmate (R10994, EC 6.3.2.3). Catalysed by glutathione synthase: GSS.
Isomaltose <=> D-Glucose. Isomaltose + H2O <=> alpha-D-Glucose + D-Glucose (R01718, EC 3.2.1.10). Catalysed by sucrase-isomaltase: SI.
1-Phosphatidyl-1D-myo-inositol 3,5-bisphosphate <=> 1-Phosphatidyl-1D-myo-inositol 3-phosphate. 1-Phosphatidyl-1D-myo-inositol 3,5-bisphosphate + H2O <=> 1-Phosphatidyl-1D-myo-inositol 3-phosphate + Orthophosphate (R12124, EC 3.1.3.-). Catalysed by phosphatidylinositol 3,5-bisphosphate 5-phosphatase: FIG4 (112862088).
Polyprenol <=> Dolichol. Dolichol + NADP+ <=> Polyprenol + NADPH + H+ (R12299, EC 1.3.1.94). Catalysed by 3-oxo-5-alpha-steroid 4-dehydrogenase 3 / polyprenol reductase: SRD5A3.
Dolichol <=> Dolichal. Dolichol + NADP+ <=> Dolichal + NADPH + H+ (R13403, EC 1.1.1.441). Catalysed by polyprenol dehydrogenase [NAD(P)H]: DHRSX (112871677).
Dolichal <=> ditrans,polycis-Polyprenal. Dolichal + NADP+ <=> ditrans,polycis-Polyprenal + NADPH + H+ (R13444, EC 1.3.1.94). Catalysed by 3-oxo-5-alpha-steroid 4-dehydrogenase 3 / polyprenol reductase: SRD5A3.
C22972 <=> C22966 + Hexadecanoic acid. C22972 + H2O <=> C22966 + Hexadecanoic acid (R12687, EC 3.-.-.-). Catalysed by GPI inositol-deacylase: PGAP1.
C22966 <=> C22967. C22966 + H2O <=> C22967 + Unsaturated fatty acid (R13395, EC 3.1.1.-). Catalysed by post-GPI attachment to proteins factor 3: PGAP3.
Daidzin <=> Daidzein. Daidzin + H2O <=> Daidzein + beta-D-Glucose (R13051, EC 3.2.1.21). Catalysed by beta-glucosidase: 112858541.
Sialyl-3-paragloboside <=> IV4GalNAcb-SPG ganglioside. Sialyl-3-paragloboside + UDP-N-acetyl-D-galactosamine <=> IV4GalNAcb-SPG ganglioside + UDP (R13169, EC 2.4.1.165). Catalysed by beta-1,4-N-acetylgalactosaminyltransferase 2: B4GALNT2 (112854054).
Globo-H <=> Globo-A. Globo-H + UDP-N-acetyl-D-galactosamine <=> Globo-A + UDP (R13171, EC 2.4.1.40). Catalysed by histo-blood group ABO system transferase: 112864870.
Globo-H <=> Globo-B. Globo-H + UDP-D-galactose <=> Globo-B + UDP (R13172, EC 2.4.1.37). Catalysed by histo-blood group ABO system transferase: 112864870.
5alpha-Pregnane-3,20-dione <=> 5alpha-Pregnan-17alpha-ol-3,20-dione. 5alpha-Pregnane-3,20-dione + [Reduced NADPH---hemoprotein reductase] + Oxygen <=> 5alpha-Pregnan-17alpha-ol-3,20-dione + [Oxidized NADPH---hemoprotein reductase] + H2O (R13212, EC 1.14.14.19). Catalysed by steroid 17alpha-monooxygenase / 17alpha-hydroxyprogesterone deacetylase: CYP17A1.
(GlcN)1 (Man)3 (EtN)2 (P)2 (protein)1 (Ino-P)1 <=> (GalNAc)1 (GlcN)1 (Man)3 (EtN)2 (P)2 (protein)1 (Ino-P)1. UDP-N-acetyl-D-galactosamine + G13046 <=> UDP + G13350 (R13390). Catalysed by post-GPI attachment to proteins factor 4: PGAP4 (112851306).
(GalNAc)1 (GlcN)1 (Man)3 (EtN)2 (P)2 (protein)1 (Ino-P)1 <=> (Gal)1 (GalNAc)1 (GlcN)1 (Man)3 (EtN)2 (P)2 (protein)1 (Ino-P)1. UDP-D-galactose + G13350 <=> UDP + G13351 (R13391, EC 2.4.1.62). Catalysed by ganglioside galactosyltransferase: B3GALT4.
Polyprenol <=> ditrans,polycis-Polyprenal. Polyprenol + NAD+ <=> ditrans,polycis-Polyprenal + NADH + H+ (R13402, EC 1.1.1.441). Catalysed by polyprenol dehydrogenase [NAD(P)H]: DHRSX.
21-Deoxycortisol <=> 11beta-Hydroxyandrost-4-ene-3,17-dione. 21-Deoxycortisol + [Reduced NADPH---hemoprotein reductase] + Oxygen <=> 11beta-Hydroxyandrost-4-ene-3,17-dione + Acetate + [Oxidized NADPH---hemoprotein reductase] + H2O (R13460, EC 1.14.14.32). Catalysed by steroid 17alpha-monooxygenase / 17alpha-hydroxyprogesterone deacetylase: CYP17A1.
Acyl-[acyl-carrier protein] + Malonyl-[acyl-carrier protein] <=> 3-Oxoacyl-[acyl-carrier protein] + CO2 + Acyl-carrier protein (R02768, EC 2.3.1.179). Catalysed by 3-oxoacyl-[acyl-carrier-protein] synthase II: OXSM.

Other genes on the map:
UQCRFS1 (112850981): ubiquinol-cytochrome c reductase iron-sulfur subunit [K00411; EC 7.1.1.8]
CYTB (11473376): cytochrome b [K00412]
CYC1 (112859467): ubiquinol-cytochrome c reductase cytochrome c1 subunit [K00413]
UQCRC1 (112852534): cytochrome b-c1 complex subunit 1, mitochondrial isoform X1 [K00414]
UQCRC2 (112853229): cytochrome b-c1 complex subunit 2, mitochondrial [K00415]
UQCRH (112869979): ubiquinol-cytochrome c reductase subunit 6 [K00416]
UQCRB (112859521): ubiquinol-cytochrome c reductase subunit 7 [K00417]
UQCRQ (112861315): ubiquinol-cytochrome c reductase subunit 8 [K00418]
UQCR10 (112870212): ubiquinol-cytochrome c reductase subunit 9 [K00419]
SCD (112854480): acyl-CoA desaturase [K00507; EC 1.14.19.1]
SCD5 (112858761): stearoyl-CoA desaturase 5 [K00507; EC 1.14.19.1]
B3GAT1 (112865359): galactosylgalactosylxylosylprotein 3-beta-glucuronosyltransferase 1 [K00735; EC 2.4.1.135]
ST6GAL2 (112869313): beta-galactoside alpha-2,6-sialyltransferase 2 [K00779; EC 2.4.3.1]
ATP4A (112851271): potassium-transporting ATPase alpha chain 1 [K01542; EC 7.2.2.19]
ATP4B (112861357): potassium-transporting ATPase subunit beta [K01543; EC 7.2.2.19]
ATP12A (112860876): potassium-transporting ATPase alpha chain 2 [K01544; EC 7.2.2.19]
GLCE (112856243): heparosan-N-sulfate-glucuronate 5-epimerase [K01793; EC 5.1.3.17]
112851903: uncharacterized protein LOC112851903 [K02112; EC 7.1.2.2, 7.2.2.1]
ATP8 (11473382): ATP synthase F0 subunit 8 [K02125]
ATP6 (11473383): ATP synthase F0 subunit 6 [K02126]
ATP5PB (112869166): ATP synthase F(0) complex subunit B1, mitochondrial [K02127]
ATP5MC1 (112854094): ATP synthase F(0) complex subunit C1, mitochondrial [K02128]
ATP5MC2 (112867188): ATP synthase F(0) complex subunit C2, mitochondrial [K02128]
ATP5MC3 (112871780): ATP synthase F(0) complex subunit C3, mitochondrial [K02128]
ATP5ME (112858440): ATP synthase subunit e, mitochondrial [K02129]
112858514: F-type H+-transporting ATPase subunit f [K02130]
ATP5MF (112860140): ATP synthase subunit f, mitochondrial [K02130]
112862474: F-type H+-transporting ATPase subunit f [K02130]
ATP5PF (112849583): ATP synthase-coupling factor 6, mitochondrial isoform X1 [K02131]
ATP5F1A (112868376): ATP synthase subunit alpha, mitochondrial isoform X1 [K02132]
ATP5F1B (112863809): ATP synthase subunit beta, mitochondrial [K02133; EC 7.1.2.2]
ATP5F1D (112852776): ATP synthase subunit delta, mitochondrial [K02134]
ATP5F1E (112851812): LOW QUALITY PROTEIN: ATP synthase subunit epsilon, mitochondrial [K02135]
ATP5F1C (112867261): ATP synthase subunit gamma, mitochondrial isoform X1 [K02136]
ATP5PO (112849519): ATP synthase subunit O, mitochondrial [K02137]
ATP5PD (112864643): ATP synthase subunit d, mitochondrial [K02138]
112862411: F-type H+-transporting ATPase subunit g [K02140]
ATP5MG (112865848): ATP synthase subunit g, mitochondrial [K02140]
ATP6V1H (112859771): V-type proton ATPase subunit H [K02144]
ATP6V1A (112849312): V-type proton ATPase catalytic subunit A [K02145; EC 7.1.2.2]
ATP6V0D1 (112857195): V-type proton ATPase subunit d 1 [K02146]
ATP6V0D2 (112859516): V-type proton ATPase subunit d 2 [K02146]
ATP6V1B1 (112869023): V-type proton ATPase subunit B, kidney isoform [K02147]
ATP6V1B2 (112869974): V-type proton ATPase subunit B, brain isoform [K02147]
ATP6V1C1 (112859502): V-type proton ATPase subunit C 1 [K02148]
ATP6V1C2 (112864390): V-type proton ATPase subunit C 2 [K02148]
ATP6V1D (112855805): V-type proton ATPase subunit D [K02149]
ATP6V1E1 (112867190): V-type proton ATPase subunit E 1 isoform X1 [K02150]
ATP6V1E2 (112869334): V-type proton ATPase subunit E 2 [K02150]
ATP6V1F (112866600): V-type proton ATPase subunit F [K02151]
ATP6V1G1 (112848709): V-type proton ATPase subunit G 1 isoform X1 [K02152]
ATP6V1G2 (112853731): V-type proton ATPase subunit G 2 [K02152]
ATP6V1G3 (112857849): V-type proton ATPase subunit G 3 isoform X1 [K02152]
ATP6V0E1 (112861450): V-type proton ATPase subunit e 1 [K02153]
ATP6V0E2 (112866496): LOW QUALITY PROTEIN: V-type proton ATPase subunit e 2 [K02153]
ATP6V0A1 (112854133): V-type proton ATPase 116 kDa subunit a [K02154]
ATP6V0A4 (112866433): V-type proton ATPase 116 kDa subunit a [K02154]
ATP6V0A2 (112870106): V-type proton ATPase 116 kDa subunit a [K02154]
ATP6V0C (112865056): LOW QUALITY PROTEIN: V-type proton ATPase 16 kDa proteolipid subunit [K02155]
COX1 (11473380): cytochrome c oxidase subunit I [K02256; EC 7.1.1.9]
COX11 (112852020): cytochrome c oxidase assembly protein subunit 11 [K02258]
COX17 (112849485): cytochrome c oxidase assembly protein subunit 17 [K02260]
COX2 (11473381): cytochrome c oxidase subunit II [K02261]
COX3 (11473384): cytochrome c oxidase subunit III [K02262]
COX4I1 (112857357): cytochrome c oxidase subunit 4 [K02263]
COX4I2 (112869546): cytochrome c oxidase subunit 4 [K02263]
COX5A (112855929): cytochrome c oxidase subunit 5a [K02264]
COX5B (112868931): cytochrome c oxidase subunit 5b [K02265]
COX6A2 (112857263): cytochrome c oxidase subunit 6a [K02266]
COX6A1 (112870298): cytochrome c oxidase subunit 6a [K02266]
COX6B1 (112851056): cytochrome c oxidase subunit 6b [K02267]
112853181: cytochrome c oxidase subunit 6b [K02267]
112871161: cytochrome c oxidase subunit 6b [K02267]
COX6C (112859438): cytochrome c oxidase subunit 6c [K02268]
COX7A2 (112862079): cytochrome c oxidase subunit 7a [K02270]
COX7A2L (112864047): cytochrome c oxidase subunit 7a [K02270]
COX7B2 (112858534): cytochrome c oxidase subunit 7b [K02271]
112870951: cytochrome c oxidase subunit 7b [K02271]
112868518: cytochrome c oxidase subunit 7c [K02272]
112869381: cytochrome c oxidase subunit 7c [K02272]
COX8A (112852040): cytochrome c oxidase subunit 8 [K02273]
FUOM (112854715): L-fucose mutarotase [K02431; EC 5.1.3.29]
GNPDA2 (112858323): glucosamine-6-phosphate deaminase [K02564; EC 3.5.99.6]
GNPDA1 (112860306): glucosamine-6-phosphate deaminase [K02564; EC 3.5.99.6]
NDST1 (112860493): bifunctional heparan sulfate N-deacetylase/N-sulfotransferase 1 [K02576; EC 3.5.1.-, 2.8.2.8]
NDST2 (112854499): bifunctional heparan sulfate N-deacetylase/N-sulfotransferase 2 [K02577; EC 3.5.1.-, 2.8.2.8]
112858150: bifunctional heparan sulfate N-deacetylase/N-sulfotransferase 3 isoform X1 [K02578; EC 3.5.1.-, 2.8.2.8]
112858277: bifunctional heparan sulfate N-deacetylase/N-sulfotransferase 4 [K02579; EC 3.5.1.-, 2.8.2.8]
SLC33A1 (112850132): MFS transporter, PAT family, solute carrier family 33 (acetyl-CoA transportor), member 1 [K03372; EC 2.3.1.-]
112848383: V-type proton ATPase 21 kDa proteolipid subunit-like [K03661]
ATP6V0B (112863450): V-type proton ATPase 21 kDa proteolipid subunit [K03661]
ATP6AP1 (112871190): V-type proton ATPase subunit S1 [K03662]
ST3GAL6 (112850144): type 2 lactosamine alpha-2,3-sialyltransferase isoform X1 [K03792; EC 2.4.3.6]
NDUFS4 (112860962): NADH dehydrogenase [ubiquinone] iron-sulfur protein 4, mitochondrial isoform X1 [K03937]
NDUFS5 (112872093): NADH dehydrogenase [ubiquinone] iron-sulfur protein 5 [K03938]
NDUFS6 (112861125): NADH dehydrogenase [ubiquinone] iron-sulfur protein 6, mitochondrial [K03939]
NDUFV3 (112850447): NADH dehydrogenase [ubiquinone] flavoprotein 3, mitochondrial [K03944]
112859395: NADH dehydrogenase (ubiquinone) 1 alpha subcomplex subunit 1 [K03945]
NDUFA1 (112871256): LOW QUALITY PROTEIN: NADH dehydrogenase [ubiquinone] 1 alpha subcomplex subunit 1 [K03945]
NDUFA2 (112861044): NADH dehydrogenase [ubiquinone] 1 alpha subcomplex subunit 2 isoform X1 [K03946]
NDUFA3 (112851148): NADH dehydrogenase [ubiquinone] 1 alpha subcomplex subunit 3 isoform X1 [K03947]
COXFA4L2 (112863770): NADH dehydrogenase [ubiquinone] 1 alpha subcomplex subunit 4-like 2 [K03948]
COXFA4 (112866744): cytochrome c oxidase subunit NDUFA4 [K03948]
112850499: NADH dehydrogenase (ubiquinone) 1 alpha subcomplex subunit 5 [K03949]
NDUFA5 (112866670): NADH dehydrogenase [ubiquinone] 1 alpha subcomplex subunit 5 isoform X1 [K03949]
NDUFA6 (112863619): NADH dehydrogenase [ubiquinone] 1 alpha subcomplex subunit 6 [K03950]
NDUFA8 (112871796): NADH dehydrogenase [ubiquinone] 1 alpha subcomplex subunit 8 [K03952]
NDUFA9 (112867527): NADH dehydrogenase [ubiquinone] 1 alpha subcomplex subunit 9, mitochondrial [K03953]
NDUFA10 (112867674): NADH dehydrogenase [ubiquinone] 1 alpha subcomplex subunit 10, mitochondrial [K03954]
NDUFAB1 (112853284): acyl carrier protein, mitochondrial [K03955]
NDUFA11 (112852859): NADH dehydrogenase [ubiquinone] 1 alpha subcomplex subunit 11 [K03956]
NDUFB1 (112856171): NADH dehydrogenase [ubiquinone] 1 beta subcomplex subunit 1 [K03957]
NDUFB2 (112866888): NADH dehydrogenase [ubiquinone] 1 beta subcomplex subunit 2, mitochondrial [K03958]
NDUFB3 (112848529): NADH dehydrogenase [ubiquinone] 1 beta subcomplex subunit 3 [K03959]
NDUFB4 (112850222): NADH dehydrogenase [ubiquinone] 1 beta subcomplex subunit 4 [K03960]
NDUFB5 (112849670): NADH dehydrogenase [ubiquinone] 1 beta subcomplex subunit 5, mitochondrial isoform X1 [K03961]
NDUFB6 (112861170): NADH dehydrogenase [ubiquinone] 1 beta subcomplex subunit 6 isoform X1 [K03962]
NDUFB8 (112854315): NADH dehydrogenase [ubiquinone] 1 beta subcomplex subunit 8, mitochondrial [K03964]
NDUFB9 (112859401): NADH dehydrogenase [ubiquinone] 1 beta subcomplex subunit 9 isoform X1 [K03965]
NDUFB10 (112853318): NADH dehydrogenase [ubiquinone] 1 beta subcomplex subunit 10 [K03966]
NDUFC1 (112858442): NADH dehydrogenase [ubiquinone] 1 subunit C1, mitochondrial [K03967]
NDUFC2 (112865346): NADH dehydrogenase (ubiquinone) 1 subunit C2 [K03968]
GPAA1 (112859241): GPI-anchor transamidase subunit GAA1 [K05289]
PIGK (112871867): GPI-anchor transamidase subunit K [K05290]
PIGS (112853521): GPI-anchor transamidase subunit S [K05291]
PIGT (112869485): GPI-anchor transamidase subunit T [K05292]
PIGU (112868811): GPI-anchor transamidase subunit U [K05293]
112866368: cytochrome c [K08738]
CYCS (112866541): cytochrome c [K08738]
112870556: cytochrome c [K08738]
B4GALNT3 (112867382): LOW QUALITY PROTEIN: beta-1,4-N-acetylgalactosaminyltransferase 3 [K09656; EC 2.4.1.244]
CHST8 (112851172): carbohydrate sulfotransferase 8 [K09672; EC 2.8.2.-]
CHST9 (112868347): carbohydrate sulfotransferase 9 [K09673; EC 2.8.2.-]
CHST10 (112868825): carbohydrate sulfotransferase 10 [K09674; EC 2.8.2.-]
B3GAT2 (112862450): galactosylgalactosylxylosylprotein 3-beta-glucuronosyltransferase 2 [K10157; EC 2.4.1.135]
FADS1 (112851878): fatty acid desaturase 1-like [K10224; EC 1.14.19.44]
NDUFB11 (112870588): NADH dehydrogenase [ubiquinone] 1 beta subcomplex subunit 11, mitochondrial [K11351]
NDUFA12 (112863598): NADH dehydrogenase [ubiquinone] 1 alpha subcomplex subunit 12 [K11352]
NDUFA13 (112852861): NADH dehydrogenase [ubiquinone] 1 alpha subcomplex subunit 13 [K11353]
PDHX (112865023): dihydrolipoamide dehydrogenase-binding protein of pyruvate dehydrogenase complex [K13997]
PFKFB1 (112871319): 6-phosphofructo-2-kinase / fructose-2,6-biphosphatase 1 [K19028; EC 2.7.1.105, 3.1.3.46]
PFKFB2 (112857838): 6-phosphofructo-2-kinase / fructose-2,6-biphosphatase 2 [K19029; EC 2.7.1.105, 3.1.3.46]
PFKFB4 (112853055): 6-phosphofructo-2-kinase / fructose-2,6-biphosphatase 4 [K19030; EC 2.7.1.105, 3.1.3.46]

Name of this pathway: Metabolic pathways - Puma concolor (puma)
KEGG pathway pcoo01100

Modules complete in this genome:
Steroid hormone biosynthesis, cholesterol => pregnenolone => progesterone (M00107)
C21-Steroid hormone biosynthesis, progesterone => cortisol/cortisone (M00109)
C19/C18-Steroid hormone biosynthesis, pregnenolone => androstenedione => estrone (M00110)
Serine biosynthesis, glycerate-3P => serine (M00020)
GABA (gamma-Aminobutyrate) shunt (M00027)
Thyroid hormone biosynthesis, tyrosine => triiodothyronine/thyroxine (M00043)
C10-C20 isoprenoid biosynthesis, non-plant eukaryotes (M00367)
Urea cycle (M00029)
Methionine degradation (M00035)
Ubiquinone biosynthesis, eukaryotes, 4-hydroxybenzoate + polyprenyl-PP => ubiquinone (M00128)
Ascorbate biosynthesis, animals, glucose-1P => ascorbate (M00129)
Pyrimidine degradation, uracil => beta-alanine, thymine => 3-aminoisobutanoate (M00046)
De novo purine biosynthesis, PRPP + glutamine => IMP (M00048)
Adenine ribonucleotide biosynthesis, IMP => ADP,ATP (M00049)
Guanine ribonucleotide biosynthesis, IMP => GDP,GTP (M00050)
Pyrimidine ribonucleotide biosynthesis, UMP => UDP/UTP,CDP/CTP (M00052)
Inositol phosphate metabolism, PI=> PIP2 => Ins(1,4,5)P3 => Ins(1,3,4,5)P4 (M00130)
Inositol phosphate metabolism, Ins(1,3,4,5)P4 => Ins(1,3,4)P3 => myo-inositol (M00131)
Inositol phosphate metabolism, Ins(1,3,4)P3 => phytate (M00132)
Polyamine biosynthesis, arginine => ornithine => putrescine (M00134)
Lysine degradation, lysine => saccharopine => acetoacetyl-CoA (M00032)
Deoxyribonucleotide biosynthesis, ADP/GDP/CDP/UDP => dATP/dGTP/dCTP/dUTP (M00053)
Leucine degradation, leucine => acetoacetate + acetyl-CoA (M00036)
beta-Oxidation, acyl-CoA synthesis (M00086)
GABA biosynthesis, eukaryotes, putrescine => GABA (M00135)
Lactosylceramide biosynthesis (M00066)
C1-unit interconversion, eukaryotes (M00141)
NADH:ubiquinone oxidoreductase, mitochondria (M00142)
N-glycan precursor biosynthesis (M00055)
Glycosaminoglycan biosynthesis, linkage tetrasaccharide (M00057)
Glycosaminoglycan biosynthesis, chondroitin sulfate backbone (M00058)
Glycosaminoglycan biosynthesis, heparan sulfate backbone (M00059)
Cysteine biosynthesis, homocysteine + serine => cysteine (M00338)
Tryptophan metabolism, tryptophan => kynurenine => 2-aminomuconate (M00038)
Histidine degradation, histidine => N-formiminoglutamate => glutamate (M00045)
NADH dehydrogenase (ubiquinone) Fe-S protein/flavoprotein complex, mitochondria (M00143)
Succinate dehydrogenase (ubiquinone) (M00148)
Citrate cycle, first carbon oxidation, oxaloacetate => 2-oxoglutarate (M00010)
Citrate cycle, second carbon oxidation, 2-oxoglutarate => oxaloacetate (M00011)
Glycolysis, core module involving three-carbon compounds (M00002)
Gluconeogenesis, oxaloacetate => fructose-6P (M00003)
PRPP biosynthesis, ribose-5P => PRPP (M00005)
Pentose phosphate pathway, oxidative phase, glucose-6P => ribulose-5P (M00006)
Glycolysis (Embden-Meyerhof pathway), glucose => pyruvate (M00001)
Glutathione biosynthesis, glutamate => glutathione (M00118)
Fatty acid elongation in endoplasmic reticulum (M00415)
Citrate cycle (TCA cycle, Krebs cycle) (M00009)
Cholecalciferol biosynthesis (M00103)
Conjugated bile acid biosynthesis, cholate => taurocholate/glycocholate (M00106)
Glucuronate pathway (uronate pathway) (M00014)
Proline biosynthesis, glutamate => proline (M00015)
Coenzyme A biosynthesis, pantothenate => CoA (M00120)
Acylglycerol degradation (M00098)
Sphingosine biosynthesis (M00099)
Cholesterol biosynthesis, FPP => cholesterol (M00101)
Propanoyl-CoA metabolism, propanoyl-CoA => succinyl-CoA (M00741)
Cytochrome bc1 complex respiratory unit (M00151)
Cytochrome c oxidase (M00154)
UDP-Glc biosynthesis, Glc => UDP-Glc (M00549)
Betaine biosynthesis, choline => betaine (M00555)
Glycine cleavage system (M00621)
Galactose degradation, Leloir pathway, galactose => alpha-D-glucose-1P (M00632)
UDP-Gal biosynthesis, Gal => UDP-Gal (M00554)
Sulfoglycolipids biosynthesis, ceramide/1-alkyl-2-acylglycerol => sulfatide/seminolipid (M00067)
Glycosphingolipid biosynthesis, globo-series, LacCer => Gb4Cer (M00068)
Glycosphingolipid biosynthesis, ganglio series, LacCer => GT3 (M00069)
Glycosphingolipid biosynthesis, lacto-series, LacCer => Lc4Cer (M00070)
Glycosphingolipid biosynthesis, neolacto-series, LacCer => nLc4Cer (M00071)
N-glycosylation by oligosaccharyltransferase (M00072)
N-glycan precursor trimming (M00073)
Chondroitin sulfate degradation (M00077)
F-type ATPase, eukaryotes (M00158)
V-type ATPase, eukaryotes (M00160)
Keratan sulfate degradation (M00079)
Fatty acid biosynthesis, initiation (M00082)
Fatty acid biosynthesis, elongation (M00083)
Pyruvate oxidation, pyruvate => acetyl-CoA (M00307)
Fatty acid elongation in mitochondria (M00085)
beta-Oxidation (M00087)
Triacylglycerol biosynthesis (M00089)
Phosphatidylcholine (PC) biosynthesis, choline => PC (M00090)
Phosphatidylcholine (PC) biosynthesis, PE => PC (M00091)
Phosphatidylethanolamine (PE) biosynthesis, ethanolamine => PE (M00092)
Ceramide biosynthesis (M00094)
beta-Oxidation, peroxisome, VLCFA (M00861)
Tetrahydrobiopterin biosynthesis, GTP => BH4 (M00842)
Arginine biosynthesis, ornithine => arginine (M00844)
Glycogen degradation, glycogen => glucose-6P (M00855)
Glycogen biosynthesis, glucose-1P => glycogen/starch (M00854)
Lipoic acid biosynthesis, eukaryotes, octanoyl-ACP => dihydrolipoyl-H (M00882)
Lipoic acid biosynthesis, animals and bacteria, octanoyl-ACP => dihydrolipoyl-H => dihydrolipoyl-E2 (M00883)
Molybdenum cofactor biosynthesis, GTP => molybdenum cofactor (M00880)
UDP-GlcNAc biosynthesis, eukaryotes, Fru-6P => UDP-GlcNAc (M00892)
beta-Oxidation, peroxisome, tri/dihydroxycholestanoyl-CoA => choloyl/chenodeoxycholoyl-CoA (M00862)
Pyrimidine deoxyribonucleotide biosynthesis, UDP => dTTP (M00938)
Proline degradation, proline => glutamate (M00970)
Proline metabolism (M00972)
Guanine ribonucleotide degradation, GMP => Urate (M00959)
CMP-Neu5Ac/Neu5Gc biosynthesis, animals, UDP-GlcNAc => CMP-Neu5Ac => CMP-Neu5Gc (M00955)
Betaine metabolism, animals, betaine => glycine (M00974)
Adenine ribonucleotide degradation, AMP => Urate (M00958)
GDP-L-Fuc biosynthesis, GDP-Man => GDP-L-Fuc (M01016)
C19-Steroid hormone biosynthesis (androgen backdoor pathway), pregnenolone => androsterone => dihydrotestosterone (M00977)
GPI-anchor remodeling (M00983)
UDP-GlcNAc biosynthesis, GlcNAc => UDP-GlcNAc (M01003)
GDP-Man biosynthesis, Man => GDP-Man (M01015)
GDP-L-Fuc biosynthesis, L-Fuc => GDP-L-Fuc (M01001)
GDP-Man biosynthesis, Fru-6P => GDP-Man (M01000)
C19-Steroid hormone biosynthesis, pregnenolone => testosterone => dihydrotestosterone (M00976)

Related pathways:
Glycolysis / Gluconeogenesis; Citrate cycle (TCA cycle); Pentose phosphate pathway; Pentose and glucuronate interconversions; Fructose and mannose metabolism; Galactose metabolism; Ascorbate and aldarate metabolism; Fatty acid biosynthesis; Fatty acid elongation; Fatty acid degradation; Steroid biosynthesis; Primary bile acid biosynthesis; Ubiquinone and other terpenoid-quinone biosynthesis; Steroid hormone biosynthesis; Oxidative phosphorylation; Arginine biosynthesis; Purine metabolism; Caffeine metabolism; Pyrimidine metabolism; Alanine, aspartate and glutamate metabolism; Glycine, serine and threonine metabolism; Cysteine and methionine metabolism; Valine, leucine and isoleucine degradation; Valine, leucine and isoleucine biosynthesis; Lysine degradation; Arginine and proline metabolism; Histidine metabolism; Tyrosine metabolism; Phenylalanine metabolism; Tryptophan metabolism; Phenylalanine, tyrosine and tryptophan biosynthesis; beta-Alanine metabolism; Taurine and hypotaurine metabolism; Phosphonate and phosphinate metabolism; Selenocompound metabolism; D-Amino acid metabolism; Glutathione metabolism; Starch and sucrose metabolism; N-Glycan biosynthesis; Other glycan degradation; Mucin type O-glycan biosynthesis; Various types of N-glycan biosynthesis; Other types of O-glycan biosynthesis; Mannose type O-glycan biosynthesis; Amino sugar and nucleotide sugar metabolism; Glycosaminoglycan degradation; Glycosaminoglycan biosynthesis - chondroitin sulfate / dermatan sulfate; Glycosaminoglycan biosynthesis - keratan sulfate; Glycosaminoglycan biosynthesis - heparan sulfate / heparin; Glycerolipid metabolism; Inositol phosphate metabolism; Glycosylphosphatidylinositol (GPI)-anchor biosynthesis; Glycerophospholipid metabolism; Ether lipid metabolism; Arachidonic acid metabolism; Linoleic acid metabolism; alpha-Linolenic acid metabolism; Sphingolipid metabolism; Glycosphingolipid biosynthesis - lacto and neolacto series; Glycosphingolipid biosynthesis - globo and isoglobo series; Glycosphingolipid biosynthesis - ganglio series; Pyruvate metabolism; Glyoxylate and dicarboxylate metabolism; Propanoate metabolism; Butanoate metabolism; One carbon pool by folate; Thiamine metabolism; Riboflavin metabolism; Vitamin B6 metabolism; Nicotinate and nicotinamide metabolism; Pantothenate and CoA biosynthesis; Biotin metabolism; Lipoic acid metabolism; Folate biosynthesis; Retinol metabolism; Porphyrin metabolism; Terpenoid backbone biosynthesis; Nitrogen metabolism; Sulfur metabolism; Metabolism of xenobiotics by cytochrome P450; Drug metabolism - cytochrome P450; Drug metabolism - other enzymes; Biosynthesis of unsaturated fatty acids
